A KEGG organism pathway
Organism: Pseudoalteromonas sp. R3 (Prokaryotes > Bacteria > other Gammaproteobacteria > Pseudoalteromonas)
Projected from a reference pathway through KEGG orthologs, so not all of it need apply to this organism.

Genes:
- ELR70_01305: peptidase [K08604; EC 3.4.24.25]
- ELR70_13725: peptidase M4 [K08604; EC 3.4.24.25]

The pathway described above: Vibrio cholerae infection - Pseudoalteromonas sp. R3
KEGG pathway psrr05110
Class: Human Diseases > Infectious disease: bacterial
